pentose phosphate pathway (non-oxidative branch) II in an organism or community that the file does not name
Subsystem of Rectum.out.p_ctg.gfa.seq.fa.len.circular.fa.160 (ParkinsonLab/ChickenGIT_modeling), a genome-scale metabolic model of an organism or community that the file does not name. It holds 6 reactions and 2 genes.

1. diphosphate:D-fructose-6-phosphate 1-phosphotransferase, EC 2.7.1.90
   PPi + D-fructose-6-phosphate → Phosphate + H+ + D-fructose-1,6-bisphosphate  (cytosol)
   Genes: Rectum_out_p_ctg_gfa_seq_fa_len_circular_527168_528295
   KEGG R00764; MetaNetX MNXR106672

2. D-fructose-1,6-bisphosphate D-glyceraldehyde-3-phosphate-lyase (glycerone-phosphate-forming), EC 4.1.2.13, 4.1.2.7
   D-fructose-1,6-bisphosphate ⇌ Glyceraldehyde3-phosphate + Glycerone-phosphate  (cytosol)
   Genes: Rectum_out_p_ctg_gfa_seq_fa_len_circular_999735_998815
   KEGG R01068; MetaNetX MNXR99459

3. Sedoheptulose 1,7-bisphosphate D-glyceraldehyde-3-phosphate-lyase, EC 4.1.2.13, 4.1.2.7
   Sedoheptulose 1,7-bisphosphate ⇌ Glycerone-phosphate + D-Erythrose4-phosphate  (cytosol)
   Genes: Rectum_out_p_ctg_gfa_seq_fa_len_circular_999735_998815
   KEGG R01829; MetaNetX MNXR99461

4. D-Fructose 1-phosphate D-glyceraldehyde-3-phosphate-lyase, EC 4.1.2.13, 4.1.2.7
   D-fructose-1-phosphate ⇌ Glycerone-phosphate + D-Glyceraldehyde  (cytosol)
   Genes: Rectum_out_p_ctg_gfa_seq_fa_len_circular_999735_998815
   KEGG R02568; MetaNetX MNXR99460

5. beta-D-fructose-1,6-bisphosphate D-glyceraldehyde-3-phosphate-lyase (glycerone-phosphate-forming), EC 4.1.2.13, 4.1.2.7
   1,6-di-O-phosphonato-beta-D-fructofuranose ⇌ Glyceraldehyde3-phosphate + Glycerone-phosphate  (cytosol)
   Genes: Rectum_out_p_ctg_gfa_seq_fa_len_circular_999735_998815

6. diphosphate:beta-D-fructose-6-phosphate 1-phosphotransferase, EC 2.7.1.90
   PPi + 6-O-phosphonato-beta-D-fructofuranose → Phosphate + H+ + 1,6-di-O-phosphonato-beta-D-fructofuranose  (cytosol)
   Genes: Rectum_out_p_ctg_gfa_seq_fa_len_circular_527168_528295

Genes: Rectum_out_p_ctg_gfa_seq_fa_len_circular_527168_528295, Rectum_out_p_ctg_gfa_seq_fa_len_circular_999735_998815